Cofactor and Prosthetic Group Metabolism in an organism or community that the file does not name
Subsystem of MYb121 (Mvgnu/glyclact), a genome-scale metabolic model of an organism or community that the file does not name. It holds 7 reactions and 9 genes.
The model file names no subsystems; reactions are grouped by the subsystem or pathway that their identifiers have in BiGG, VMH, KEGG or MetaCyc, so a group may be only a fragment of its pathway.

- 2,3-diaminopropionate + ATP + Citrate + H+ → ADP + Citryl-L2,3-diamino-propionic acid + Phosphate in the cytosol. Citryl-L2,3-diamino-propionic acid Synthase, no gene assigned.
- Citryl-L2,3-diamino-propionic acid → Citrl-diaminoethane + CO2 in the cytosol. Citryl-L2,3-diamino-propionic acid decarboxylase, no gene assigned.
- ATP + Citrate + Citrl-diaminoethane + H2O → AMP + H+ + L-2,3-diaminopropionyl-citryl-diaminoethane + Diphosphate in the cytosol. L-2,3-diaminopropionyl-citryl-diaminoethane Synthase, encoded by IDEJOOOH_01711.
- 2-Oxoglutarate + ATP + H2O + L-2,3-diaminopropionyl-citryl-diaminoethane → AMP + H+ + Diphosphate + Staphyloferrin B in the cytosol. Staphyloferrin B Synthase, no gene assigned.
- ATP + H+ + Lipoate → Lipoyl-AMP + Diphosphate in the cytosol. Lipoate-ATP adenylate transferase, no gene assigned.
- 4-(1-D-Ribitylamino)-5-aminouracil + 3,4-dihydroxy-2-butanone 4-phosphate → 6,7-Dimethyl-8-(1-D-ribityl)lumazine + 2 H2O + Phosphate in the cytosol. Riboflavin synthase, encoded by IDEJOOOH_01141.
- Hydrogen peroxide + Reduced thioredoxin → 2 H2O + Oxidized thioredoxin in the cytosol. Hydrogen peroxide reductase (thioredoxin) (EC 1.11.1.15, 1.11.1.16), encoded by IDEJOOOH_00413 or IDEJOOOH_01257 or IDEJOOOH_01399 or IDEJOOOH_03609 or IDEJOOOH_04449 or (IDEJOOOH_01360 and IDEJOOOH_03609) or (IDEJOOOH_01360 and IDEJOOOH_04449) or (IDEJOOOH_03609 and IDEJOOOH_03717) or (IDEJOOOH_03717 and IDEJOOOH_04449).